One subsystem of AGORA2 Helicobacter pylori HP250ASii, a genome-scale metabolic model of Helicobacter pylori HP250ASii, version 2.01: 8 reactions and 7 genes.
Reactions are grouped by the subsystem they have in other AGORA2 strains.

1. 8-amino-7-oxononanoate synthase, EC 2.3.1.47
   L-alanine + H+ + Pimeloyl-CoA <=> 8-Amino-7-oxononanoate + CO2 + CoA  (cytoplasm)

2. adenosylmethionine-8-amino-7-oxononanoate transaminase, EC 2.6.1.62
   8-Amino-7-oxononanoate + S-Adenosyl-L-methionine <=> S-Adenosyl-4-methylthio-2-oxobutanoate + 7,8-Diaminononanoate  (cytoplasm)
   Genes: 1159070.3.341.peg

3. dethiobiotin synthase, EC 6.3.3.3
   ATP + CO2 + 7,8-Diaminononanoate => ADP + Dethiobiotin + 3 H+ + phosphate  (cytoplasm)
   Genes: 1159070.3.1416.peg

4. Biotin synthase, EC 2.8.1.6
   S-Adenosyl-L-methionine + Dethiobiotin + Sulfur => Biotin + 5-Deoxyadenosine + H+ + L-methionine  (cytoplasm)
   Genes: 1159070.3.470.peg

5. Biotin sulfoxide reductase, EC 1.-.-.-
   d-biotin d-sulfoxide + H+ + NADH => Biotin + H2O + NAD+  (cytoplasm)
   Genes: HMPREF1442_RS09550

6. Biotin sulfoxide reductase, EC 1.-.-.-
   d-biotin d-sulfoxide + H+ + NADPH => Biotin + H2O + NADP+  (cytoplasm)
   Genes: HMPREF1442_RS09550

7. biotin-carboxyl-carrier-protein:carbon-dioxide ligase (ADP-forming)
   Holocarboxylase (biotin covalent bound to Lys residue of apoC) + ATP + Bicarbonate => ADP + Carboxybiotin-carboxyl-carrier protein + H+ + phosphate  (cytoplasm)
   Genes: unknown gene and HMPREF1442_RS07905 and unknown gene and HMPREF1442_RS07900

8. Malonyl-CoA methyltransferase BioC, EC 2.1.1.197
   S-Adenosyl-L-methionine + Malonyl-CoA => S-Adenosyl-L-homocysteine + Malonyl-CoA methyl ester  (cytoplasm)
   Genes: 1159070.3.533_2.peg

Subsystem: Biotin metabolism